L-leucine biosynthesis in an organism or community that the file does not name
Subsystem of bin1 (pavan-kumar-s/community_modelling), a genome-scale metabolic model of an organism or community that the file does not name. It holds 10 reactions and 9 genes.

- NAD + D-erythro-3-Methylmalate => CO2 + NADH + 2-Oxobutyrate in the cytosol. (2R,3S)-3-methylmalate:NAD+ oxidoreductase (EC 1.1.1.85), encoded by NODE_1_1114693_1115745 or NODE_18_43664_44734 or NODE_5_241618_240548.
- 2-Oxoglutarate + L-Leucine <=> L-Glutamate + 4MOP in the cytosol. L-Leucine:2-oxoglutarate aminotransferase (EC 2.6.1.42), encoded by NODE_2_486293_485130 or NODE_32_5640_6524.
- 2-Oxoglutarate + L-Valine <=> L-Glutamate + 3-Methyl-2-oxobutanoate in the cytosol. L-Valine:2-oxoglutarate aminotransferase (EC 2.6.1.42), encoded by NODE_2_486293_485130 or NODE_32_5640_6524.
- 2-Oxoglutarate + L-Isoleucine <=> L-Glutamate + 3MOP in the cytosol. L-Isoleucine:2-oxoglutarate aminotransferase (EC 2.6.1.42), encoded by NODE_2_486293_485130 or NODE_32_5640_6524.
- H2O + Acetyl-CoA + 3-Methyl-2-oxobutanoate => H+ + CoA + 2-Isopropylmalate in the cytosol. acetyl-CoA:3-methyl-2-oxobutanoate C-acetyltransferase (thioester-hydrolysing, carboxymethyl-forming) (EC 2.3.3.13, 4.1.3.12), encoded by NODE_2_87036_88682 or NODE_5_243195_241627.
- 2-Isopropylmalate <=> H2O + 2-Isopropylmaleate in the cytosol. 2-Isopropylmalate hydro-lyase (EC 4.2.1.33), encoded by NODE_5_240545_239121 and NODE_5_239107_238520.
- 3-Isopropylmalate <=> H2O + 2-Isopropylmaleate in the cytosol. 3-Isopropylmalate hydro-lyase (EC 4.2.1.33), encoded by NODE_5_240545_239121 and NODE_5_239107_238520.
- 2-Isopropylmalate <=> 3-Isopropylmalate in the cytosol. 3-isopropylmalate dehydratase (EC 4.2.1.33), encoded by NODE_5_240545_239121 and NODE_5_239107_238520.
- NAD + 3-Isopropylmalate <=> H+ + NADH + 2-isopropyl-3-oxosuccinate in the cytosol. 3-Isopropylmalate:NAD+ oxidoreductase (EC 1.1.1.85), encoded by NODE_1_1114693_1115745 or NODE_18_43664_44734 or NODE_5_241618_240548.
- NAD + 3-Isopropylmalate => CO2 + NADH + 4MOP in the cytosol. 3-isopropylmalate dehydrogenase (EC 1.1.1.85), encoded by NODE_1_1114693_1115745 or NODE_18_43664_44734 or NODE_5_241618_240548.